De Novo Triacylglycerol Biosynthesis TG(14:1(9Z)/15:0/18:3(6Z,9Z,12Z)) (SMP0020668, PW021543)

Organism: Homo sapiens
Category: Metabolic

Summary
A triglyceride (TG, triacylglycerol, TAG, or triacylglyceride) is an ester derived from glycerol and three fatty acids. Triglycerides are the main constituents of body fat in humans and other animals, as well as vegetable fat. They are also present in the blood to enable the bidirectional transference of adipose fat and blood glucose from the liver, and are a major component of human skin oils. (Wikipedia) De novo biosynthesis of triglycerides is also known as the phosphatidic acid pathway, and it is mainly associated with the liver and adipose tissue. All membrane-localized enzymes are coloured dark green in the image. First, dihydroxyacetone phosphate (or glycerone phosphate) from glycolysis is used by the cytosolic enzyme glycerol-3-phosphate dehydrogenase [NAD(+)] to synthesize sn-glycerol 3-phosphate. Second, the mitochondrial outer membrane enzyme glycerol-3-phosphate acyltransferase esterifies an acyl-group to the sn-1 position of sn-glycerol 3-phosphate to form 1-acyl-sn-glycerol 3-phosphate (lysophosphatidic acid or LPA). The next three steps are localized to the endoplasmic reticulum membrane. The enzyme 1-acyl-sn-glycerol-3-phosphate acyltransferase converts LPA into phosphatidic acid (1,2-diacyl-sn-glycerol 3-phosphate) by esterifying an acyl-group to the sn-2 position of the glycerol backbone. Next, magnesium-dependent phosphatidate phosphatase catalyzes the conversion of phosphatidic acid into diacylglycerol. Last, the enzyme diacylglycerol O-acyltransferase synthesizes triacylglycerol from diacylglycerol and a fatty acyl-CoA.

Steps
1. NADH + Dihydroxyacetone phosphate + Hydrogen Ion => NAD + Glycerol 3-phosphate; enzyme: Glycerol-3-phosphate dehydrogenase [NAD(+)], cytoplasmic (GPD1)
2. Myristoleoyl-CoA + Glycerol 3-phosphate => Coenzyme A + LPA(14:1(9Z)/0:0); enzyme: Glycerol-3-phosphate acyltransferase 1, mitochondrial (GPAM)
3. Pentadecanoyl-CoA + LPA(14:1(9Z)/0:0) => Coenzyme A + PA(14:1(9Z)/15:0); enzyme: 1-acyl-sn-glycerol-3-phosphate acyltransferase alpha (AGPAT1)
4. Water + PA(14:1(9Z)/15:0) => DG(14:1(9Z)/15:0/0:0) + Phosphate; enzyme: Phosphatidate phosphatase LPIN1 (LPIN1)
5. gamma-Linolenoyl-CoA + DG(14:1(9Z)/15:0/0:0) => Coenzyme A + TG(14:1(9Z)/15:0/18:3(6Z,9Z,12Z)); enzyme: Diacylglycerol O-acyltransferase 1 (DGAT1)

Linked pathways
Glycolysis via Dihydroxyacetone phosphate

Proteins
Glycerol-3-phosphate acyltransferase 1, mitochondrial (GPAM, Q9HCL2); Glycerol-3-phosphate dehydrogenase [NAD(+)], cytoplasmic (GPD1, P21695); 1-acyl-sn-glycerol-3-phosphate acyltransferase alpha (AGPAT1, Q99943); Diacylglycerol O-acyltransferase 1 (DGAT1, O75907); Phosphatidate phosphatase LPIN1 (LPIN1, Q14693)

Metabolites
Coenzyme A; DG(14:1(9Z)/15:0/0:0); Dihydroxyacetone phosphate; Glycerol 3-phosphate; Hydrogen Ion; LPA(14:1(9Z)/0:0); Myristoleoyl-CoA; NAD; NADH; PA(14:1(9Z)/15:0); Pentadecanoyl-CoA; Phosphate; TG(14:1(9Z)/15:0/18:3(6Z,9Z,12Z)); Water; gamma-Linolenoyl-CoA

References
PMID 18238778, PMID 21873652, PMID 16214399, PMID 8944226, PMID 24549054, PMID 7772607, PMID 14702039, PMID 17974005